One subsystem of EcuniculiEC3 (maureencarey/paradigm), a genome-scale metabolic model of an organism or community that the file does not name: 3 reactions and 1 gene.
The model file names no subsystems; reactions are grouped by the subsystem or pathway that their identifiers have in BiGG, VMH, KEGG or MetaCyc, so a group may be only a fragment of its pathway.

1. Dihydrofolate:NAD+ oxidoreductase, EC 1.5.1.3
   Folate + H+ + NADH -> 7,8-Dihydrofolate + NAD+  (cytosol)
   Genes: AEWR_080050-t26_1-p1

2. 5,6,7,8-Tetrahydrofolate:NAD+ oxidoreductase, EC 1.5.1.3
   Folate + 2 H+ + 2 NADH -> 2 NAD+ + 5,6,7,8-Tetrahydrofolate  (cytosol)
   Genes: AEWR_080050-t26_1-p1

3. 5,6,7,8-Tetrahydrofolate:NADP+ oxidoreductase, EC 1.5.1.3
   Folate + 2 H+ + 2 NADPH -> 2 NADP+ + 5,6,7,8-Tetrahydrofolate  (cytosol)
   Genes: AEWR_080050-t26_1-p1

Subsystem: Folate biosynthesis